AGORA2 Salmonella enterica subsp enterica serovar Newport str Levine 15: Citric acid cycle
Organism: Salmonella enterica subsp enterica serovar Newport str Levine 15
23 reactions and 44 genes.

1. aconitase (half-reaction A, Citrate hydro-lyase), EC 4.2.1.3
   Citrate <=> cis-Aconitate + H2O  (cytosol)
   Genes: SEENLE15_RS20110 or ((SEENLE15_RS11670 or WP_000099476.1) and SEENLE15_RS11670)

2. aconitase (half-reaction B, Isocitrate hydro-lyase), EC 4.2.1.3
   cis-Aconitate + H2O <=> Isocitrate  (cytosol)
   Genes: SEENLE15_RS20110 or (SEENLE15_RS11670 and (SEENLE15_RS11670 or WP_000099476.1))

3. isocitrate dehydrogenase NAD irreversible
   Isocitrate + NAD+ => 2-Oxoglutarate + CO2 + NADH  (cytosol)

4. 2-oxoglutarate dehydrogenase, EC 1.2.4.2
   2-Oxoglutarate + H+ + Thiamine diphosphate => 3-Carboxy-1-hydroxypropyl-ThPP + CO2  (cytosol)
   Genes: 930779.3.4464_11.peg or 930779.3.4465_12.peg or 930779.3.4466_12.peg or 930779.3.545_13.peg

5. 3-Carboxy-1-hydroxypropyl-ThPP:lipoamide, EC 1.2.4.2
   3-Carboxy-1-hydroxypropyl-ThPP + lipoamide <=> S-Succinyldihydrolipoamide + Thiamine diphosphate  (cytosol)
   Genes: 930779.3.4464_11.peg or 930779.3.4465_12.peg or 930779.3.4466_12.peg or 930779.3.545_13.peg

6. Isocitrate Dehydrogenase (NADP), EC 1.1.1.42
   Isocitrate + NADP+ => 2-Oxoglutarate + CO2 + NADPH  (cytosol)
   Genes: 930779.3.1222_7.peg or 930779.3.81_7.peg

7. Isocitrate lyase, EC 4.1.3.1
   Isocitrate => glyoxylate + Succinate  (cytosol)
   Genes: 930779.3.4323_41.peg

8. succinate dehydrogenase
   FAD + Succinate => FADH2 + Fumarate  (cytosol)

9. fumarate reductase, EC 1.3.99.1
   Fumarate + Menaquinol 8 => Menaquinone 8 + Succinate  (cytosol)
   Genes: 930779.3.1583_26.peg or 930779.3.1584_24.peg

10. succinate dehydrogenase (irreversible) (menaquinone8)
   Menaquinone 8 + Succinate => Fumarate + Menaquinol 8  (cytosol)
   Genes: 930779.3.1586_27.peg or 930779.3.1587_27.peg or 930779.3.4460_29.peg or 930779.3.4461_33.peg

11. fumarate reductase, EC 1.3.99.1
   2-Demethylmenaquinol 8 + Fumarate => 2-Demethylmenaquinone 8 + Succinate  (cytosol)
   Genes: 930779.3.1583_26.peg or 930779.3.1584_24.peg

12. succinate dehydrogenase (irreversible), EC 1.3.5.2
   Ubiquinone-8 + Succinate => Fumarate + Ubiquinol-8  (cytosol)
   Genes: 930779.3.1586_27.peg or 930779.3.1587_27.peg or 930779.3.4460_29.peg or 930779.3.4461_33.peg

13. fumarate reductase, EC 1.3.99.1
   Fumarate + Ubiquinol-8 => Ubiquinone-8 + Succinate  (cytosol)

14. succinyl-CoA synthetase (ADP-forming), EC 6.2.1.5
   ATP + CoA + Succinate <=> ADP + phosphate + Succinyl-CoA  (cytosol)
   Genes: 930779.3.4467_21.peg or 930779.3.4468_20.peg

15. succinyl-CoA:enzyme N6-(dihydrolipoyl)lysine S-succinyltransferase, irreversible
   dihydrolipoamide + Succinyl-CoA => S-Succinyldihydrolipoamide + CoA  (cytosol)
   Genes: 930779.3.4464_11.peg or 930779.3.4465_12.peg or 930779.3.4466_12.peg or 930779.3.545_13.peg

16. Fumarase, EC 4.2.1.2
   Fumarate + H2O <=> L-malate  (cytosol)
   Genes: 930779.3.1538_35.peg or 930779.3.1569_36.peg or 930779.3.988_36.peg or 930779.3.989_34.peg or 930779.3.990_34.peg

17. Malate Dehydrogenase, EC 1.1.1.299, 1.1.1.37
   L-malate + NAD+ <=> H+ + NADH + Oxaloacetate  (cytosol)
   Genes: 930779.3.2449_38.peg or 930779.3.4728_38.peg

18. ITP oxaloacetate carboxy lyase adding ITP phosphoenolpyruvate forming, irreversible
   ITP(3-) + Oxaloacetate => CO2 + IDP(3-) + Phosphoenolpyruvate  (cytosol)
   Genes: SEENLE15_RS00520 or WP_006494236.1

19. Oxaloacetate synthase, reversible, EC 2.3.3.1, 2.3.3.3, 4.1.3.7
   Citrate + CoA + H+ <=> Acetyl-CoA + H2O + Oxaloacetate  (cytosol)
   Genes: 930779.3.4459.peg

20. phosphoenolpyruvate carboxykinase, EC 4.1.1.49
   ATP + Oxaloacetate => ADP + CO2 + Phosphoenolpyruvate  (cytosol)
   Genes: SEENLE15_RS01710

21. malic enzyme (NAD), EC 1.1.1.38
   L-malate + NAD+ => CO2 + NADH + Pyruvate  (cytosol)
   Genes: SEENLE15_RS12460 or WP_011233047.1

22. Citrate Lyase, EC 4.1.3.6
   Citrate => Acetate + Oxaloacetate  (cytosol)
   Genes: (SEENLE15_RS17645 or SEENLE15_RS20635) or (SEENLE15_RS20630 or SEENLE15_RS17650) or (SEENLE15_RS17640 or SEENLE15_RS20640)

23. succinate dehyrdogenase, EC 1.3.99.1
   FADH2 + Ubiquinone-8 <=> FAD + Ubiquinol-8  (cytosol)
   Genes: ((SEENLE15_RS17075 or SEENLE15_RS22215) and (WP_000775561.1 or SEENLE15_RS22210 or SEENLE15_RS17080)) or SEENLE15_RS17090 or SEENLE15_RS17085